Pathway: Naphthalene degradation - Erythrobacter sp. SDW2
KEGG pathway erys00626
Organism: Erythrobacter sp. SDW2 (Prokaryotes > Bacteria > Alphaproteobacteria > Erythrobacter)
Derived from the reference map by orthology, which does not show that the pathway is active here.
Only part of this genome's gene assignments is listed here.
Class: Metabolism > Xenobiotics biodegradation and metabolism

Reactions
  1-Hydroxymethylnaphthalene => 1-Naphthaldehyde. 1-Hydroxymethylnaphthalene + NAD+ <=> 1-Naphthaldehyde + NADH + H+ (R06917, EC 1.1.1.1). Catalysed by S-(hydroxymethyl)glutathione dehydrogenase / alcohol dehydrogenase: LY632_04225, LY632_04960.
  (2-Naphthyl)methanol => 2-Naphthaldehyde. (2-Naphthyl)methanol + NAD+ <=> 2-Naphthaldehyde + NADH + H+ (R06927, EC 1.1.1.1). Catalysed by S-(hydroxymethyl)glutathione dehydrogenase / alcohol dehydrogenase: LY632_04225, LY632_04960.
